Glycolysis (SMP0510598)

Organism: Escherichia coli SE15
Category: Metabolite Pathway / Metabolic
Propagated by homology from SMP0

Summary
Glycolysis is a metabolic pathway consisting of ten reactions that convert glucose to pyruvate, releasing energy to form ATP and NADH. It occurs in two phases: the chemical priming phase and the energy-yielding phase. In the priming phase, D-glucose, which can be imported or derived from galactose metabolism, is phosphorylated to glucose-6-phosphate by a hexokinase-like enzyme, using ATP. This is then converted to fructose-6-phosphate, which is further phosphorylated to fructose-1,6-bisphosphate by 6-phosphofructokinase, also using ATP. Aldolase then splits fructose-1,6-bisphosphate into dihydroxyacetone phosphate and glyceraldehyde-3-phosphate, which can interconvert via triosephosphate isomerase. In the energy-yielding phase, glyceraldehyde-3-phosphate is converted to 1,3-bisphosphoglycerate by glyceraldehyde-3-phosphate dehydrogenase, producing NADH in the process. ATP is generated when 1,3-bisphosphoglycerate is converted to 3-phosphoglycerate. Further steps involve the conversion of 3-phosphoglycerate to 2-phosphoglycerate by phosphoglycerate mutase, followed by conversion to phosphoenolpyruvate by enolase. Finally, pyruvate kinase converts phosphoenolpyruvate to pyruvate, producing ATP in the process. Pyruvate then participates in further metabolic pathways, including pyruvate metabolism, tyrosine metabolism, and the synthesis of pantothenate and CoA.

References
PMID 3023349, PMID 8905232, PMID 9278503, PMID 2457575, PMID 2960675, PMID 8764513, PMID 14511906, PMID 2549364, PMID 1593646, PMID 6235149, PMID 6310120, PMID 9097039, PMID 16738553, PMID 9531482, PMID 1862091, PMID 2990926, PMID 2546007, PMID 4942326, PMID 2513001, PMID 16516921